Lactobacillus rhamnosus LMS2-1 (Tjmoutinho/Lactobacillus): Anthocyanin biosynthesis
Organism: Lacticaseibacillus rhamnosus
6 reactions and 1 gene.
The model file names no subsystems; reactions are grouped by the subsystem or pathway that their identifiers have in BiGG, VMH, KEGG or MetaCyc, so a group may be only a fragment of its pathway.

1. hydroxycinnamoyl-CoA:anthocyanidin 3,5-diglucoside 5-O-glucoside-6'''-O-hydroxycinnamoyltransferase, EC 2.3.1.153
   4-Coumaroyl-CoA + Pelargonin ⇌ CoA + Pelargonidin 3-O-beta-D-glucoside 5-O-(6-coumaroyl-beta-D-glucoside)  (cytosol)
   Genes: 525361_._3_._peg_._1277

2. hydroxycinnamoyl-CoA:anthocyanidin 3,5-diglucoside 5-O-glucoside-6'''-O-hydroxycinnamoyltransferase, EC 2.3.1.153
   Caffeoyl-CoA + Cyanin ⇌ CoA + Cyanidin 3-glucoside 5-caffeoylglucoside  (cytosol)
   Genes: 525361_._3_._peg_._1277

3. hydroxycinnamoyl-CoA:anthocyanidin 3,5-diglucoside 5-O-glucoside-6'''-O-hydroxycinnamoyltransferase, EC 2.3.1.153
   Caffeoyl-CoA + Delphin ⇌ CoA + Delphinidin 3-glucoside 5-caffoyl-glucoside  (cytosol)
   Genes: 525361_._3_._peg_._1277

4. hydroxycinnamoyl-CoA:anthocyanidin 3,5-diglucoside 5-O-glucoside-6'''-O-hydroxycinnamoyltransferase, EC 2.3.1.153
   4-Coumaroyl-CoA + Delphin ⇌ CoA + Delphinidin 3-O-beta-D-glucoside 5-O-(6-coumaroyl-beta-D-glucoside)  (cytosol)
   Genes: 525361_._3_._peg_._1277

5. hydroxycinnamoyl-CoA:anthocyanidin 3,5-diglucoside 5-O-glucoside-6'''-O-hydroxycinnamoyltransferase, EC 2.3.1.153
   Caffeoyl-CoA + Pelargonin ⇌ CoA + Pelargonidin 3-glucoside 5-caffeoylglucoside  (cytosol)
   Genes: 525361_._3_._peg_._1277

6. hydroxycinnamoyl-CoA:anthocyanidin 3,5-diglucoside 5-O-glucoside-6'''-O-hydroxycinnamoyltransferase, EC 2.3.1.153
   4-Coumaroyl-CoA + Cyanin ⇌ CoA + Cyanidin 3-O-beta-D-glucoside 5-O-(6-coumaroyl-beta-D-glucoside)  (cytosol)
   Genes: 525361_._3_._peg_._1277